allFastcore_output (diCenzo-GC/Tn-Core): Thiamine metabolism
Organism: an organism or community that the file does not name
6 reactions and 5 genes.
The model file names no subsystems; reactions are grouped by the subsystem or pathway that their identifiers have in BiGG, VMH, KEGG or MetaCyc, so a group may be only a fragment of its pathway.

reaction | equation | compartment | EC | gene rule | PMID
rxn03909_c0: 1-Deoxy-D-xylulose-5-phosphate pyruvate-lyase (carboxylating) | H+ + Glyceraldehyde3-phosphate + Pyruvate -> CO2 + 1-deoxy-D-xylulose5-phosphate | cytosol | 2.2.1.7 | smc00972 | -
rxn02484_c0: ATP:4-amino-5-hydroxymethyl-2-methylpyrimidine 5-phosphotransferase | ATP + Toxopyrimidine <-> ADP + 4-Amino-5-phosphomethyl-2-methylpyrimidine | cytosol | 2.7.1.49 | smb20962 | -
rxn03108_c0: ATP:4-amino-2-methyl-5-phosphomethylpyrimidine phosphotransferase | ATP + 4-Amino-5-phosphomethyl-2-methylpyrimidine <-> ADP + 4-Amino-2-methyl-5-diphosphomethylpyrimidine | cytosol | 2.7.4.7 | smb20962 | -
rxn02305_c0: 2-Methyl-4-amino-5-hydroxymethylpyrimidine-diphosphate:4-methyl-5- | H+ + 4-Methyl-5--2-phosphoethyl-thiazole + 4-Amino-2-methyl-5-diphosphomethylpyrimidine <-> PPi + Thiamine phosphate | cytosol | 2.5.1.3 | smc03996 or smb20618 | -
rxn00438_c0: ATP:thiamin-phosphate phosphotransferase | ATP + Thiamine phosphate -> ADP + TPP | cytosol | 2.7.4.16 | unknown gene | -
rxn00440_c0: ATP:thiamin pyrophosphotransferase | ATP + Thiamin <-> AMP + TPP | cytosol | 2.7.6.2 | smc03867 | -

Genes: smc00972, smb20962, smc03996, smb20618, smc03867